Xenobiotics metabolism in Escherichia coli C639 08
Subsystem of AGORA2 Escherichia coli C639 08, a genome-scale metabolic model of Escherichia coli C639 08, version 2.01. It holds 35 reactions and 41 genes.

1. 2-Aryl-2-methylmalonate carboxy-lyase
   2-Aryl-2-methylmalonate + proton <=> 2-Arylpropionate + Carbon dioxide  (cytosol)
   Genes: WP_001283469.1 or ECC63908_RS06860

2. alcophosphamide:NAD+ oxidoreductase
   Aldophosphamide + proton + Nicotinamide adenine dinucleotide - reduced <=> Alcophosphamide + Nicotinamide adenine dinucleotide  (cytosol)
   Genes: ECC63908_RS03935 or WP_001314371.1 or ECC63908_RS00225 or ECC63908_RS13525 or ECC63908_RS10135 or WP_001058802.1 or WP_000737363.1 or ECC63908_RS16550 or ECC63908_RS08860

3. 2-carboxybenzaldehyde dehydrogenase
   Water + Nicotinamide adenine dinucleotide + o-Formylbenzoic acid <=> 2 proton + Nicotinamide adenine dinucleotide - reduced + Phthalate  (cytosol)
   Genes: WP_000799946.1 or WP_001289173.1 or ECC63908_RS12940

4. Cyclohexylamine:oxygen oxidoreductase (deaminating)
   Cyclohexylamine + Water + O2 => Cyclohexanone + Hydrogen peroxide + Ammonium  (cytosol)
   Genes: ECC63908_RS00825 or WP_001094492.1

5. cis-3-Chloro-2-propene-1-ol:NAD+ oxidoreductase
   cis-3-Chloro-2-propene-1-ol + Nicotinamide adenine dinucleotide <=> cis-3-Chloroallyl aldehyde + proton + Nicotinamide adenine dinucleotide - reduced  (cytosol)
   Genes: WP_000737363.1 or WP_001058802.1 or ECC63908_RS08860 or ECC63908_RS16550 or ECC63908_RS03935 or ECC63908_RS00225 or ECC63908_RS13525 or ECC63908_RS10135 or WP_001314371.1

6. Cephalosporin-C acetylhdrolase
   Cephalosporin C + Water <=> Acetate + Deacetylcephalosporin C + proton  (cytosol)
   Genes: WP_001298606.1

7. 2,2-Dialkylglycine carboxylyase(amino-transferring)
   2,2-Dialkylglycine + 2 proton + Pyruvate <=> L-alanine + Carbon dioxide + Dialkyl ketone  (cytosol)
   Genes: WP_000771876.1

8. Malonyl-CoA:3,4-dichloroaniline N-malonyltransferase
   3,4-Dichloroaniline + Malonyl-CoA <=> N-(3,4-Dichlorophenyl)-malonamate + Coenzyme A  (cytosol)
   Genes: ECC63908_RS00155 or WP_000187882.1

9. Dichloromethane chloride-lyase (chloride-hydrolysing)
   Dichloromethane + Water <=> 2 Hydrochloric Acid + formaldehyde  (cytosol)
   Genes: WP_000281682.1 or ECC63908_RS06165 or ECC63908_RS20045

10. formaldehyde:NAD+ oxidoreductase (mycothiol-formylating)
   formaldehyde + Mycothiol + Nicotinamide adenine dinucleotide <=> proton + Nicotinamide adenine dinucleotide - reduced + S-Formylmycothiol  (cytosol)
   Genes: WP_000799946.1 or ECC63908_RS12940 or WP_001289173.1

11. 5,6-dihydro-5-fluorouracil amidohydrolase
   5,6-Dihydro-5-fluorouracil + Water <=> alpha-Fluoro-beta-ureidopropionic acid + proton  (cytosol)
   Genes: ECC63908_RS04655

12. 5-deoxy-5-fluorocytidine aminohydrolase
   5-Deoxy-5-fluorocytidine + Water + proton <=> 5-Deoxy-5-fluorouridine + Ammonium  (cytosol)
   Genes: ECC63908_RS17840

13. N-Formimino-L-aspartate iminohydrolase
   Water + N-Formimino-L-aspartate <=> N-Formyl-L-aspartate + Ammonium  (cytosol)
   Genes: ECC63908_RS17775

14. ATP:5-fluorodeoxyuridine 5-phosphotransferase
   5-Fluorodeoxyuridine + ATP <=> 5-Fluorodeoxyuridine monophosphate + ADP  (cytosol)
   Genes: WP_001173653.1

15. ATP:5-fluorouridine 5-phosphotransferase
   5-Fluorouridine + ATP <=> 5-Fluorouridine monophosphate + ADP  (cytosol)
   Genes: WP_000808354.1 or ECC63908_RS11590

16. 5-fluorouridine monophosphate:diphosphate phospho-alpha-D-ribosyl-transferase
   5-Fluorouracil + proton + 5-Phospho-alpha-D-ribose 1-diphosphate <=> 5-Fluorouridine monophosphate + Diphosphate  (cytosol)
   Genes: ECC63908_RS07135 or WP_000334221.1

17. ATP:guanidinoethyyl-methyl-phosphate phosphotransferase
   ATP + Guanidinoethyl methyl phosphate <=> ADP + proton + N-Phosphoguanidinoethyl methyl phosphate  (cytosol)
   Genes: WP_001296288.1 or ECC63908_RS20710

18. 4-Hydroxybenzoylformate carboxy-lyase
   4-Hydroxybenzoylformate + proton <=> 4-Hydroxybenzaldehyde (iJN746) + Carbon dioxide  (cytosol)
   Genes: ECC63908_RS24520

19. Trichloroethanol:NAD+ Oxidoreductase, EC 1.1.1.1
   Chloral Hydrate + proton + Nicotinamide adenine dinucleotide - reduced => Trichloroethanol + Water + Nicotinamide adenine dinucleotide  (cytosol)
   Genes: ECC63908_RS03935 or ECC63908_RS00225 or ECC63908_RS10135 or ECC63908_RS13525 or WP_001314371.1 or WP_000737363.1 or WP_001058802.1 or ECC63908_RS08860 or ECC63908_RS16550

20. 4-Hydroxymethylsalicylaldehyde: NAD+ Oxidoreductase
   2-Hydroxy-4-hydroxymethyl-benzaldehyde + Water + Nicotinamide adenine dinucleotide <=> 4-Hydroxymethylsalicylate + 2 proton + Nicotinamide adenine dinucleotide - reduced  (cytosol)
   Genes: WP_000799946.1 or ECC63908_RS12940 or WP_001289173.1

21. 1-Hydroxy-2-naphthaldehyde: NAD+ Oxidoreductase
   1-Hydroxy-2-naphthaldehyde + Water + Nicotinamide adenine dinucleotide <=> 1-Hydroxy-2-naphthoate + 2 proton + Nicotinamide adenine dinucleotide - reduced  (cytosol)
   Genes: WP_000799946.1 or ECC63908_RS12940 or WP_001289173.1

22. 2-hydroxy-6-oxocyclohexane-1-carbonyl-CoA hydrolase (decyclizing)
   6-Oxo-2-hydroxycyclohexane-1-carboxyl-CoA + Water <=> 3-Hydroxypimelyl-CoA + proton  (cytosol)
   Genes: ECC63908_RS10055 or WP_000419072.1 or ECC63908_RS07955

23. 4-hydroxy-5-phenyltetrahydro-1,3-oxazin-2-one:NAD+ oxidoreductase
   4-Hydroxy-5-phenyltetrahydro-1,3-oxazin-2-one + Nicotinamide adenine dinucleotide <=> 5-Phenyl-1,3-oxazinane-2,4-dione + proton + Nicotinamide adenine dinucleotide - reduced  (cytosol)
   Genes: ECC63908_RS16550 or ECC63908_RS08860 or WP_001058802.1 or WP_000737363.1 or WP_001314371.1 or ECC63908_RS00225 or ECC63908_RS13525 or ECC63908_RS10135 or ECC63908_RS03935

24. 3-Isopropylbut-3-enoyl-CoA thioesterase
   3-Isopropylbut-3-enoyl-CoA + Water <=> 3-Isopropylbut-3-enoic acid + Coenzyme A + 2 proton  (cytosol)
   Genes: WP_000419072.1 or ECC63908_RS07955 or ECC63908_RS10055

25. 2-Ketocyclohexane-1-carboxyl-CoA Hydrolase
   2-Oxocyclohexane-1-carbonyl-CoA + Water <=> 2 proton + Pimeloyl-CoA  (cytosol)
   Genes: ECC63908_RS10055 or ECC63908_RS07955 or WP_000419072.1

26. ATP:5-methyldeoxycytidine-5-phosphate phosphotransferase
   ATP + Deoxy-5-methylcytidylate <=> 5-Methyldeoxycytidine diphosphate + ADP  (cytosol)
   Genes: WP_000224573.1

27. 3-Methylsalicylaldehyde: NAD+ Oxidoreductase
   Water + 2-Hydroxy-3-methylbenzaldehyde + Nicotinamide adenine dinucleotide <=> 3-Methylsalicylate + 2 proton + Nicotinamide adenine dinucleotide - reduced  (cytosol)
   Genes: ECC63908_RS12940 or WP_001289173.1 or WP_000799946.1

28. 1-Naphthaldehyde: NAD+ Oxidoreductase
   1-Naphthaldehyde + Water + Nicotinamide adenine dinucleotide <=> alpha-Naphthoic acid + 2 proton + Nicotinamide adenine dinucleotide - reduced  (cytosol)
   Genes: WP_001289173.1 or ECC63908_RS12940 or WP_000799946.1

29. 2-Naphthaldehyde: NAD+ Oxidoreductase
   2-Naphthaldehyde + Water + Nicotinamide adenine dinucleotide <=> beta-Naphthoic acid + 2 proton + Nicotinamide adenine dinucleotide - reduced  (cytosol)
   Genes: ECC63908_RS12940 or WP_001289173.1 or WP_000799946.1

30. Penicillin hydrolase
   Water + Penicillin <=> proton + Penicilloic acid  (cytosol)
   Genes: ECC63908_RS04655

31. Penicillin G Hydrolase
   Water + Penicillin G => Benzylpenicilloic acid + proton  (cytosol)
   Genes: ECC63908_RS04655

32. 2-phenyl-1,3-propanediol monocarbamate:NAD+ oxidoreductase
   2-Phenyl-1,3-propanediol monocarbamate + Nicotinamide adenine dinucleotide <=> 3-Carbamoyl-2-phenylpropionaldehyde + proton + Nicotinamide adenine dinucleotide - reduced  (cytosol)
   Genes: ECC63908_RS03935 or WP_001314371.1 or ECC63908_RS10135 or ECC63908_RS13525 or ECC63908_RS00225 or WP_001058802.1 or WP_000737363.1 or ECC63908_RS16550 or ECC63908_RS08860

33. trans-3-Chloro-2-propene-1-ol:NAD+ oxidoreductase
   Nicotinamide adenine dinucleotide + trans-3-Chloro-2-propene-1-ol <=> proton + Nicotinamide adenine dinucleotide - reduced + trans-3-Chloroallyl aldehyde  (cytosol)
   Genes: ECC63908_RS03935 or ECC63908_RS10135 or ECC63908_RS13525 or ECC63908_RS00225 or WP_001314371.1 or WP_000737363.1 or WP_001058802.1 or ECC63908_RS08860 or ECC63908_RS16550

34. 6-thioinosine 5-monophosphate:NAD+ oxidoreductase
   6-Thioinosine 5-monophosphate + Water + Nicotinamide adenine dinucleotide <=> 6-Thioxanthine 5-monophosphate + proton + Nicotinamide adenine dinucleotide - reduced  (cytosol)
   Genes: WP_001299507.1

35. ATP:viomycin O-phosphotransferase
   ATP + Viomycin <=> ADP + proton + O-Phosphoviomycin  (cytosol)
   Genes: ECC63908_RS04290 or WP_000002899.1